One subsystem of P1_A9 (Mvgnu/glyclact), a genome-scale metabolic model of an organism or community that the file does not name: 5 reactions and 8 genes.
The model file names no subsystems; reactions are grouped by the subsystem or pathway that their identifiers have in BiGG, VMH, KEGG or MetaCyc, so a group may be only a fragment of its pathway.

- FADH2 + Menaquinone 7 => FAD + Menaquinol 7 in the cytosol. FADH2 dehydrogenase (menaquinone 7 as acceptor), encoded by (OCCDPDAO_01733 and OCCDPDAO_02712 and OCCDPDAO_05791) or (OCCDPDAO_01733 and OCCDPDAO_02711 and OCCDPDAO_02712 and OCCDPDAO_02713).
- Isocitrate + NADP+ <=> H+ + NADPH + Oxalosuccinate in the cytosol. Isocitrate:NADP+ oxidoreductase (decarboxylating), encoded by OCCDPDAO_03348.
- H+ + Oxalosuccinate => 2-Oxoglutarate + CO2 in the cytosol. Oxalosuccinate carboxy-lyase (2-oxoglutarate-forming), encoded by OCCDPDAO_03348.
- L-Malate + Menaquinone 7 => Menaquinol 7 + Oxaloacetate in the cytosol. Malate dehydrogenase (menaquinone 7 as acceptor), encoded by OCCDPDAO_02876.
- FAD + 2 H+ + Menaquinone 7 + Succinate => FADH2 + Fumarate + Menaquinol 7 in the cytosol. Succinate dehydrogenase dehydrogenase (menaquinone 8 as acceptor), encoded by OCCDPDAO_04861.

Subsystem: Energy Production and Conversion